Pathway: Degradation of aromatic compounds - Gordonibacter pamelaeae
KEGG pathway gpa01220
Organism: Gordonibacter pamelaeae (Prokaryotes > Bacteria > Actinomycetota > Gordonibacter)
Genes are placed on KEGG's reference pathway by orthology. The organism may not use every step.
Class: Pathway map

[Reactions]
4-Methylbenzyl alcohol => p-Tolualdehyde. 4-Methylbenzyl alcohol + NAD+ <=> p-Tolualdehyde + NADH + H+ (R05282, EC 1.1.1.90). Catalysed by aryl-alcohol dehydrogenase: GPA_04320.
2-Methylbenzyl alcohol => 2-Methylbenzaldehyde. 2-Methylbenzyl alcohol + NAD+ <=> 2-Methylbenzaldehyde + NADH + H+ (R05348, EC 1.1.1.90). Catalysed by aryl-alcohol dehydrogenase: GPA_04320.
3-Methylbenzyl alcohol => 3-Methylbenzaldehyde. 3-Methylbenzyl alcohol + NAD+ <=> 3-Methylbenzaldehyde + NADH + H+ (R05347, EC 1.1.1.90). Catalysed by aryl-alcohol dehydrogenase: GPA_04320.
Benzyl alcohol => Benzaldehyde. Benzyl alcohol + NAD+ <=> Benzaldehyde + NADH + H+ (R01763, EC 1.1.1.90). Catalysed by aryl-alcohol dehydrogenase: GPA_04320.
